One subsystem of AGORA2 Escherichia coli DEC11C, a genome-scale metabolic model of Escherichia coli DEC11C, version 2.01: 18 reactions and 26 genes.

1. 5-Hydroxy-L-Tryptophan Decarboxy-Lyase, EC 4.1.1.28
   5-hydroxy-L-tryptophan + proton -> Carbon dioxide + Serotonin  (cytosol)
   Genes: BD61_RS03975 or WP_001005579.1

2. 5-Hydroxykynurenamine Decarboxy-Lyase, EC 4.1.1.28
   5-hydroxykynurenine + proton -> 5-Hydroxykynurenamine + Carbon dioxide  (cytosol)
   Genes: WP_001005579.1 or BD61_RS03975

3. Acetyl Coenzyme A C-Acetyltransferase, EC 2.3.1.9
   2 Acetyl-CoA <-> Acetoacetyl-CoA + Coenzyme A  (cytosol)
   Genes: (BD61_RS12710 or WP_000531908.1 or BD61_RS04330 or WP_000438743.1) or (BD61_RS04330 or BD61_RS10145 or BD61_RS12710 or WP_000656022.1)

4. anthranilate synthase, EC 4.1.3.27
   chorismate + L-glutamine -> anthranilate + L-glutamate + proton + Pyruvate  (cytosol)
   Genes: 868188.3.1575_1.peg or 868188.3.1576_2_5.peg

5. anthranilate phosphoribosyltransferase, EC 2.4.2.18
   anthranilate + 5-Phospho-alpha-D-ribose 1-diphosphate -> Diphosphate + N-(5-Phospho-D-ribosyl)anthranilate  (cytosol)
   Genes: 868188.3.1576_2_5.peg

6. phosphoribosylanthranilate isomerase, EC 5.3.1.24
   N-(5-Phospho-D-ribosyl)anthranilate <-> 1-(2-Carboxyphenylamino)-1-deoxy-D-ribulose 5-phosphate  (cytosol)
   Genes: 868188.3.1577_9_6.peg

7. indole-3-glycerol-phosphate synthase, EC 4.1.1.48
   1-(2-Carboxyphenylamino)-1-deoxy-D-ribulose 5-phosphate + proton -> C-(3-Indolyl)-glycerol 3-phosphate + Carbon dioxide + Water  (cytosol)
   Genes: 868188.3.1577_9_6.peg

8. tryptophan synthase (indoleglycerol phosphate), EC 4.2.1.20
   C-(3-Indolyl)-glycerol 3-phosphate + L-serine -> Glyceraldehyde 3-phosphate + Water + L-tryptophan  (cytosol)
   Genes: 868188.3.1578_11.peg or 868188.3.1579_10.peg

9. (1S,2R)-1-C-(indol-3-yl)glycerol 3-phosphate, EC 4.2.1.20
   C-(3-Indolyl)-glycerol 3-phosphate <-> Glyceraldehyde 3-phosphate + Indole  (cytosol)
   Genes: (BD61_RS18455 and BD61_RS18460) or BD61_RS23475

10. tryptophan synthase (indole), EC 4.2.1.122, 4.2.1.20
   Indole + L-serine -> Water + L-tryptophan  (cytosol)
   Genes: (BD61_RS18460 and BD61_RS18455) or BD61_RS23475

11. L-Tryptophan Decarboxy-Lyase, EC 4.1.1.28
   proton + L-tryptophan -> Carbon dioxide + Tryptamine  (cytosol)
   Genes: WP_001005579.1 or BD61_RS03975

12. Tryptophan 2-monooxygenase, EC 1.13.12.3
   O2 + L-tryptophan -> Carbon dioxide + Water + Indole-3-acetamide  (cytosol)

13. Tryptophanase (L-tryptophan) irreversible
   Water + L-tryptophan -> Indole + Ammonium + Pyruvate  (cytosol)

14. anthranilate synthase 2, EC 4.1.3.27
   chorismate + Ammonium -> anthranilate + Water + proton + Pyruvate  (cytosol)
   Genes: (BD61_RS18470 and BD61_RS18475) or (BD61_RS23640 or WP_000052205.1)

15. 5-(2-Formylethyl)-4,6-dihydroxypicolinate: NADP+ Oxidoreductase
   5-(beta-Formylethyl)-4,6-dihydroxypicolinate + Water + Nicotinamide adenine dinucleotide phosphate <-> 5-(beta-Carboxyethyl)-4,6-dihydroxypicolinate + 2 proton + Nicotinamide adenine dinucleotide phosphate - reduced  (cytosol)
   Genes: WP_001289165.1 or WP_000799956.1 or BD61_RS06690

16. 5-(2-Formylethyl)-4,6-dihydroxypicolinate: NAD+ Oxidoreductase
   5-(beta-Formylethyl)-4,6-dihydroxypicolinate + Water + Nicotinamide adenine dinucleotide <-> 5-(beta-Carboxyethyl)-4,6-dihydroxypicolinate + 2 proton + Nicotinamide adenine dinucleotide - reduced  (cytosol)
   Genes: BD61_RS06690 or WP_000799956.1 or WP_001289165.1

17. Catalase, EC 1.11.1.6
   2 3-hydroxyanthranilate + 4 O2 -> Cinnavalininate + 2 Hydrogen peroxide + 4 proton + 2 superoxide  (cytosol)
   Genes: BD61_RS04040 or BD61_RS16255

18. Picolinic Acid Decarboxylase, EC 4.1.1.45
   cis,cis-2-amino-3-(3-oxoprop-1-enyl)but-2-enedioate + proton -> 2-aminomuconate 6-semialdehyde(1-) + Carbon dioxide  (cytosol)
   Genes: WP_001265681.1

Genes: BD61_RS03975, WP_001005579.1, BD61_RS12710, WP_000531908.1, BD61_RS04330, WP_000438743.1, BD61_RS10145, WP_000656022.1, 868188.3.1576_2_5.peg, 868188.3.1575_1.peg, BD61_RS18470, BD61_RS18475, BD61_RS23640, WP_000052205.1, WP_001289165.1, WP_000799956.1, BD61_RS06690, BD61_RS04040, BD61_RS16255, 868188.3.1577_9_6.peg, WP_001265681.1, 868188.3.1578_11.peg, 868188.3.1579_10.peg, BD61_RS18460, BD61_RS18455, BD61_RS23475

Subsystem: Tryptophan metabolism